blankName (saracardoso/Metabolic_Models): Transport reactions (part 18 of 21)
Organism: Homo sapiens
4034 reactions and 586 genes.

3377. Transport of Cholesterol-Ester-Palm, Extracellular Space, within Lipoproteins
   cholesterol-ester-palm [cytosol] → cholesterol-ester-palm [extracellular]
   Evidence: PMID 10998465 Closed in the default model.

3378. Transport of (24S)-24-Hydroxycholesterol, Endoplasmatic Reticulum, within Lipoproteins
   24-hydroxycholesterol [endoplasmic reticulum] → 24-hydroxycholesterol [cytosol]
   Evidence: PMID 10998465 Closed in the default model.

3379. Transport of (24S)-24-Hydroxycholesterol, Extracellular Space, within Lipoproteins
   24-hydroxycholesterol [cytosol] → 24-hydroxycholesterol [extracellular]
   Evidence: PMID 10998465

3380. Transport of 25-Hydroxycholesterol, Endoplasmatic Reticulum, within Lipoproteins
   25-hydroxycholesterol [endoplasmic reticulum] → 25-hydroxycholesterol [cytosol]
   Evidence: PMID 10998465

3381. Transport of 25-Hydroxycholesterol, Extracellular Space, within Lipoproteins
   25-hydroxycholesterol [cytosol] → 25-hydroxycholesterol [extracellular]
   Evidence: PMID 10998465

3382. Transport of Desmosterol, Endoplasmatic Reticulum, within Lipoproteins
   desmosterol [endoplasmic reticulum] → desmosterol [cytosol]
   Evidence: PMID 10998465

3383. Transport of Desmosterol, Extracellular Space, within Lipoproteins
   desmosterol [cytosol] → desmosterol [extracellular]
   Evidence: PMID 10998465

3384. Transport of 3-Iodo-L-Tyrosine
   3-iodo-L-tyrosine [cytosol] + Na+ [extracellular] ⇌ Na+ [cytosol] + 3-iodo-L-tyrosine [extracellular]

3385. Transport of 3, 5-Diiodo-L-Tyrosine
   3,5-diiodo-L-tyrosine [cytosol] + Na+ [extracellular] ⇌ Na+ [cytosol] + 3,5-diiodo-L-tyrosine [extracellular]

3386. Transport of 13-Cis-Retinoate
   13-cis-retinoate [cytosol] ⇌ 13-cis-retinoate [extracellular]

3387. Transport of 9-Cis-Retinoate
   9-cis-retinoate [cytosol] ⇌ 9-cis-retinoate [extracellular]

3388. 2, 5-Dihydroxybenzoate Diffusion, Cytosol
   2,5-dihydroxybenzoate [cytosol] ⇌ 2,5-dihydroxybenzoate [extracellular]

3389. Formyl-N-Acetyl-5-Methoxykynurenamine Diffusion, Cytosol
   formyl-N-acetyl-5-methoxykynurenamine [cytosol] ⇌ formyl-N-acetyl-5-methoxykynurenamine [extracellular]

3390. Peroxynitrite Diffusion, Cytosol
   peroxynitrite [cytosol] ⇌ peroxynitrite [extracellular]
   Evidence: PMID 19267456

3391. Transport of HomocysteineThiolactone
   homocysteine-thiolactone [cytosol] ⇌ homocysteine-thiolactone [extracellular]
   Evidence: PMID 22406444

3392. Transport (ATP-Dependent) into Extracellular Space
   ATP [cytosol] + gamma-glutamyl-cysteine [cytosol] + H2O [cytosol] → ADP [cytosol] + H+ [cytosol] + Pi [cytosol] + gamma-glutamyl-cysteine [extracellular]
   Evidence: PMID 12897433

3393. Melatonin Diffusion, Cytosol
   melatonin [cytosol] → melatonin [extracellular]
   Evidence: PMID 15649735

3394. 6-Hydroxymelatonin Diffusion, Cytosol
   6-hydroxymelatonin [cytosol] → 6-hydroxymelatonin [extracellular]

3395. Assumed Passive Diffusion into Extracellular Space
   picolinic acid [cytosol] ⇌ picolinic acid [extracellular]

3396. Assumed Passive Diffusion into Extracellular Space
   uroporphyrin I [cytosol] ⇌ uroporphyrin I [extracellular]

3397. Assumed Passive Diffusion into Extracellular Space
   porphobilinogen [cytosol] ⇌ porphobilinogen [extracellular]

3398. Assumed Passive Diffusion into Extracellular Space
   propane-1,2-diol [cytosol] ⇌ propane-1,2-diol [extracellular]

3399. Assumed Passive Diffusion into Extracellular Space
   S-adenosylmethioninamine [cytosol] → S-adenosylmethioninamine [extracellular]
   Evidence: PMID 12031851 Closed in the default model.

3400. Assumed Passive Diffusion into Extracellular Space
   L-xylulose [cytosol] ⇌ L-xylulose [extracellular]

3401. Assumed Passive Diffusion into Extracellular Space
   D-xylulose [cytosol] ⇌ D-xylulose [extracellular]

3402. Assumed Passive Diffusion into Extracellular Space
   D-gluconic acid [cytosol] ⇌ D-gluconic acid [extracellular]

3403. Assumed Passive Diffusion into Extracellular Space
   malonic-dialdehyde [cytosol] ⇌ malonic-dialdehyde [extracellular]
   Evidence: PMID 7132582

3404. Assumed Passive Diffusion into Extracellular Space
   imidazole-4-acetate [extracellular] ⇌ imidazole-4-acetate [cytosol]

3405. Passive Diffusion into Extracellular Space
   sphinganine [extracellular] ⇌ sphinganine [cytosol]
   Evidence: PMID 16009329, 25133174

3406. MAR08737
   sphinganine [cytosol] → sphinganine [endoplasmic reticulum] Closed in the default model.

3407. Assumed Passive Diffusion into Extracellular Space
   2-arachidonoylglycerol [cytosol] ⇌ 2-arachidonoylglycerol [extracellular]
   Evidence: PMID 16808043, 25817877

3408. Transport (ATP-Dependent) into Extracellular Space
   12,13-hydroxyoctadec-9(z)-enoate [cytosol] + ATP [cytosol] + H2O [cytosol] → ADP [cytosol] + H+ [cytosol] + Pi [cytosol] + 12,13-hydroxyoctadec-9(z)-enoate [extracellular]
   Evidence: PMID 9831619, 5555776, 23104810

3409. Transport (ATP-Dependent) into Extracellular Space
   9,10-hydroxyoctadec-12(Z)-enoate [cytosol] + ATP [cytosol] + H2O [cytosol] → ADP [cytosol] + H+ [cytosol] + Pi [cytosol] + 9,10-hydroxyoctadec-12(Z)-enoate [extracellular]
   Evidence: PMID 9831619, 5555776, 23104810

3410. Transport to Extracellular Space
   fructose-1,6-bisphosphate [cytosol] ⇌ fructose-1,6-bisphosphate [extracellular]

3411. Transport of Cocaine
   cocaine [extracellular] ⇌ cocaine [cytosol]

3412. Transport of Cocaine, Endoplasmic Reticulum
   cocaine [cytosol] → cocaine [endoplasmic reticulum] Closed in the default model.

3413. Transport of 5-Amino-2-Oxopentanoic Acid, Peroxisome
   5-amino-2-oxopentanoic acid [peroxisome] ⇌ 5-amino-2-oxopentanoic acid [cytosol]

3414. Transport of 5-Amino-2-Oxopentanoic Acid, Extracellular
   5-amino-2-oxopentanoic acid [cytosol] ⇌ 5-amino-2-oxopentanoic acid [extracellular]

3415. Transport of Lanosterol, Endoplasmic Reticulum
   lanosterol [endoplasmic reticulum] → lanosterol [cytosol] Closed in the default model.

3416. Transport of Lanosterol
   lanosterol [cytosol] → lanosterol [extracellular]
   Evidence: PMID 10998465

3417. Dopamine 4-0-Sulfate Transport (Diffusion)
   Dopamine 4-O-Sulphate [cytosol] → Dopamine 4-O-Sulphate [extracellular]
   Evidence: PMID 23826355

3418. Dopamine 4-O-Glucuronide Transport, EC 3.6.3.44
   ATP [cytosol] + H2O [cytosol] + Dopamine-4-O-Glucuronide [cytosol] → ADP [cytosol] + H+ [cytosol] + Pi [cytosol] + Dopamine-4-O-Glucuronide [extracellular]
   Genes: ABCC1 Closed in the default model.

3419. Dopamine 3-O-Glucuronide Transport, EC 3.6.3.44
   ATP [cytosol] + H2O [cytosol] + Dopamine-3-O-Glucuronide [cytosol] → ADP [cytosol] + H+ [cytosol] + Pi [cytosol] + Dopamine-3-O-Glucuronide [extracellular]
   Genes: ABCC1
   Evidence: PMID 8640791 Closed in the default model.

3420. Transport of 5-S-Glutathionyl-L-Dopa, EC 3.6.3.44
   5-S-glutathionyl-L-dopa [cytosol] + ATP [cytosol] + H2O [cytosol] → ADP [cytosol] + H+ [cytosol] + Pi [cytosol] + 5-S-glutathionyl-L-dopa [extracellular]
   Genes: RALBP1 or ABCC1
   Evidence: PMID 9164836 Closed in the default model.

3421. Transport of 5-S-Cysteinyldopa
   5-S-cysteinyldopa [cytosol] → 5-S-cysteinyldopa [extracellular] Closed in the default model.

3422. Transport of 4-S-Glutathionyl-5, 6-Dihydroxyindoline
   ATP [cytosol] + H2O [cytosol] + 4-S-Glutathionyl-5,6-Dihydroxyindoline [cytosol] → ADP [cytosol] + H+ [cytosol] + Pi [cytosol] + 4-S-Glutathionyl-5,6-Dihydroxyindoline [extracellular] Closed in the default model.

3423. Transport of 5-S-Cysteinyldopamine
   5-S-Cysteinyldopamine [cytosol] → 5-S-Cysteinyldopamine [extracellular] Closed in the default model.

3424. Transport of 5-S-Glutathionyl-Dopamine, EC 3.6.3.44
   5-S-glutathionyl-dopamine [cytosol] + ATP [cytosol] + H2O [cytosol] → ADP [cytosol] + H+ [cytosol] + Pi [cytosol] + 5-S-glutathionyl-dopamine [extracellular]
   Genes: RALBP1 or ABCC1 Closed in the default model.

3425. Transport of 6, 7-Dihydroxy-1, 2, 3, 4-Tetrahydroisoquinoline
   6,7-dihydroxy-1,2,3,4-tetrahydroisoquinoline [cytosol] → 6,7-dihydroxy-1,2,3,4-tetrahydroisoquinoline [extracellular]
   Evidence: PMID 8420138 Closed in the default model.

3426. Transport of 6, 7-Dihydroxy-1, 2, 3, 4-Tetrahydroisoquinoline
   1,2-dehydrosalsolinol [cytosol] → 1,2-dehydrosalsolinol [extracellular]
   Evidence: PMID 8420138 Closed in the default model.

3427. Ganglioside Ga1 (Asialo Gm1) Endocytosis
   GA1 [extracellular] → GA1 [lysosome]

3428. Lactosylceramide Endocytosis
   Galactosyl Glucosyl Ceramide [extracellular] → Galactosyl Glucosyl Ceramide [Golgi apparatus] Closed in the default model.

3429. Lactosylceramide Endocytosis
   Galactosyl Glucosyl Ceramide [extracellular] → Galactosyl Glucosyl Ceramide [lysosome] Closed in the default model.

3430. Ganglioside Gd3 Endocytosis
   GD3 [extracellular] → GD3 [Golgi apparatus]

3431. Ganglioside Gd3 Endocytosis
   GD3 [extracellular] → GD3 [lysosome] Closed in the default model.

3432. Transport of Gd3, Lysosomal
   GD3 [lysosome] → GD3 [cytosol]

3433. Ganglioside Gm1 Endocytosis
   Ganglioside Gm1 [extracellular] → Ganglioside Gm1 [lysosome] Closed in the default model.

3434. Ganglioside Gm2 Endocytosis
   GM2 [extracellular] → GM2 [Golgi apparatus]

3435. Ganglioside Gm2 Endocytosis
   GM2 [extracellular] → GM2 [lysosome]

3436. Omega Hydroxy Testosterone Transport
   19-hydroxytestosterone [cytosol] ⇌ 19-hydroxytestosterone [endoplasmic reticulum]

3437. UDPgalactose Transport (Nuclear)
   UDP-galactose [cytosol] → UDP-galactose [nucleus] Closed in the default model.

3438. UDPgalactose Transport, Endoplasmatic Reticulum
   UDP-galactose [cytosol] → UDP-galactose [endoplasmic reticulum] Closed in the default model.

3439. Fatty Acid Intracellular Transport, Mitochondrial
   (9Z,12Z,15Z,18Z)-tetracosatetraenoyl-CoA [cytosol] → (9Z,12Z,15Z,18Z)-tetracosatetraenoyl-CoA [mitochondria] Closed in the default model.

3440. Fatty Acid Intracellular Transport, Mitochondrial
   (6Z,9Z,12Z,15Z,18Z)-tetracosapentaenoyl-CoA [cytosol] → (6Z,9Z,12Z,15Z,18Z)-tetracosapentaenoyl-CoA [mitochondria] Closed in the default model.

3441. Fatty Acid Intracellular Transport, Mitochondrial
   (9Z,12Z,15Z,18Z,21Z)-tetracosapentaenoyl-CoA [cytosol] → (9Z,12Z,15Z,18Z,21Z)-tetracosapentaenoyl-CoA [mitochondria] Closed in the default model.

3442. Transport of 3, 4-Dihydroxyphenylethanol via Passive Diffusion
   3,4-Dihydroxyphenylethanol [extracellular] ⇌ 3,4-Dihydroxyphenylethanol [cytosol]

3443. Galactocerebroside Intracellular Transport
   D-galactosyl-N-acylsphingosine [cytosol] → D-galactosyl-N-acylsphingosine [endoplasmic reticulum] Closed in the default model.

3444. Galactocerebroside Intracellular Transport
   D-galactosyl-N-acylsphingosine [cytosol] → D-galactosyl-N-acylsphingosine [nucleus] Closed in the default model.

3445. Ceramide Transport Protei
   ceramide pool [cytosol] → ceramide pool [nucleus] Closed in the default model.

3446. Transport of Gd1A
   GD1a [Golgi apparatus] → GD1a [cytosol] Closed in the default model.

3447. ADP/ATP Transporter, Golgi
   ADP [Golgi apparatus] + ATP [cytosol] → ADP [cytosol] + ATP [Golgi apparatus]

3448. Transport of Gd1B
   GD1b [cytosol] ⇌ GD1b [lysosome]

3449. Adenosine 3', 5'-Bisphosphate Lysosome Transport
   PAP [lysosome] → PAP [cytosol] Closed in the default model.

3450. Glucuronidated bile acid excretion (CA-24G)
   ATP [cytosol] + H2O [cytosol] + Cholic acid-24glucuronide, CA-24G [cytosol] → ADP [cytosol] + H+ [cytosol] + Pi [cytosol] + Cholic acid-24glucuronide, CA-24G [extracellular]
   Genes: ABCC2 or ABCC3 or ABCG2
   Evidence: PMID 10529008, 25210150 Closed in the default model.

3451. Glucuronidated Compound Transport (CA-24G)
   Cholic acid-24glucuronide, CA-24G [cytosol] → Cholic acid-24glucuronide, CA-24G [endoplasmic reticulum] Closed in the default model.

3452. Glucuronidated bile acid excretion (CDCA-24G)
   ATP [cytosol] + H2O [cytosol] + Chenodeoxycholic acid-24glucuronide, CDCA-24G [cytosol] → ADP [cytosol] + H+ [cytosol] + Pi [cytosol] + Chenodeoxycholic acid-24glucuronide, CDCA-24G [extracellular]
   Genes: ABCC2 or ABCB11 or ABCC3 or ABCG2
   Evidence: PMID 10529008, 25210150 Closed in the default model.

3453. Glucuronidated Compound Transport (CDCA-24G)
   Chenodeoxycholic acid-24glucuronide, CDCA-24G [cytosol] → Chenodeoxycholic acid-24glucuronide, CDCA-24G [endoplasmic reticulum] Closed in the default model.

3454. Glucuronidated bile acid excretion (CDCA-3G)
   ATP [cytosol] + H2O [cytosol] + Chenodeoxycholic acid-3glucuronide, CDCA-3G [cytosol] → ADP [cytosol] + H+ [cytosol] + Pi [cytosol] + Chenodeoxycholic acid-3glucuronide, CDCA-3G [extracellular]
   Genes: ABCC2 or ABCB11 or ABCC3 or ABCG2
   Evidence: PMID 10529008, 25210150 Closed in the default model.

3455. Glucuronidated Compound Transport (CDCA-3G)
   Chenodeoxycholic acid-3glucuronide, CDCA-3G [cytosol] → Chenodeoxycholic acid-3glucuronide, CDCA-3G [endoplasmic reticulum] Closed in the default model.

3456. Glucuronidated bile acid excretion (DCA-24g)
   ATP [cytosol] + H2O [cytosol] + Deoxycholic acid-24glucuronide, CDA-24G [cytosol] → ADP [cytosol] + H+ [cytosol] + Pi [cytosol] + Deoxycholic acid-24glucuronide, CDA-24G [extracellular]
   Genes: ABCC2 or ABCB11 or ABCC3 or ABCG2
   Evidence: PMID 10529008, 25210150 Closed in the default model.

3457. Glucuronidated Compound Transport (DCA-24g)
   Deoxycholic acid-24glucuronide, CDA-24G [cytosol] → Deoxycholic acid-24glucuronide, CDA-24G [endoplasmic reticulum] Closed in the default model.

3458. Glucuronidated bile acid excretion (DCA-3G)
   ATP [cytosol] + H2O [cytosol] + Deoxycholic acid-3glucuronide, CDA-3G [cytosol] → ADP [cytosol] + H+ [cytosol] + Pi [cytosol] + Deoxycholic acid-3glucuronide, CDA-3G [extracellular]
   Genes: ABCC2 or ABCB11 or ABCC3 or ABCG2
   Evidence: PMID 10529008, 25210150 Closed in the default model.

3459. Glucuronidated Compound Transport (DCA-3G)
   Deoxycholic acid-3glucuronide, CDA-3G [cytosol] → Deoxycholic acid-3glucuronide, CDA-3G [endoplasmic reticulum] Closed in the default model.

3460. Glucuronidated bile acid excretion (HCA-24G)
   ATP [cytosol] + H2O [cytosol] + Hyocholic acid-24glucuronide, HCA-24G [cytosol] → ADP [cytosol] + H+ [cytosol] + Pi [cytosol] + Hyocholic acid-24glucuronide, HCA-24G [extracellular]
   Genes: ABCC2 or ABCB11 or ABCC3 or ABCG2
   Evidence: PMID 10529008, 25210150 Closed in the default model.

3461. Glucuronidated Compound Transport (HCA-24G)
   Hyocholic acid-24glucuronide, HCA-24G [cytosol] → Hyocholic acid-24glucuronide, HCA-24G [endoplasmic reticulum] Closed in the default model.

3462. Glucuronidated bile acid excretion (HCA-6G)
   ATP [cytosol] + H2O [cytosol] + Hyocholic acid-6glucuronide, HCA-6G [cytosol] → ADP [cytosol] + H+ [cytosol] + Pi [cytosol] + Hyocholic acid-6glucuronide, HCA-6G [extracellular]
   Genes: ABCC2 or ABCB11 or ABCC3 or ABCG2
   Evidence: PMID 10529008, 25210150 Closed in the default model.

3463. Glucuronidated Compound Transport (HCA-6G)
   Hyocholic acid-6glucuronide, HCA-6G [cytosol] → Hyocholic acid-6glucuronide, HCA-6G [endoplasmic reticulum] Closed in the default model.

3464. Glucuronidated bile acid excretion (HDCA-24G)
   ATP [cytosol] + H2O [cytosol] + Hyodeoxycholic acid-24glucuronide, HDCA-24G [cytosol] → ADP [cytosol] + H+ [cytosol] + Pi [cytosol] + Hyodeoxycholic acid-24glucuronide, HDCA-24G [extracellular]
   Genes: ABCC2 or ABCB11 or ABCC3 or ABCG2
   Evidence: PMID 10529008, 25210150 Closed in the default model.

3465. Glucuronidated Compound Transport (HDCA-24G)
   Hyodeoxycholic acid-24glucuronide, HDCA-24G [cytosol] → Hyodeoxycholic acid-24glucuronide, HDCA-24G [endoplasmic reticulum] Closed in the default model.

3466. Glucuronidated bile acid excretion (HDCA-6G)
   ATP [cytosol] + H2O [cytosol] + Hyodeoxycholic acid-6glucuronide, HDCA-6G [cytosol] → ADP [cytosol] + H+ [cytosol] + Pi [cytosol] + Hyodeoxycholic acid-6glucuronide, HDCA-6G [extracellular]
   Genes: ABCC2 or ABCB11 or ABCC3 or ABCG2
   Evidence: PMID 10529008, 25210150 Closed in the default model.

3467. Glucuronidated Compound Transport (HDCA-6G)
   Hyodeoxycholic acid-6glucuronide, HDCA-6G [cytosol] → Hyodeoxycholic acid-6glucuronide, HDCA-6G [endoplasmic reticulum] Closed in the default model.

3468. Glucuronidated bile acid excretion (LCA-24G)
   ATP [cytosol] + H2O [cytosol] + Lithocholic acid-24glucuronide, CDCA-24G [cytosol] → ADP [cytosol] + H+ [cytosol] + Pi [cytosol] + Lithocholic acid-24glucuronide, CDCA-24G [extracellular]
   Genes: ABCC2 or ABCB11 or ABCC3 or ABCG2
   Evidence: PMID 10529008, 25210150 Closed in the default model.

3469. Glucuronidated Compound Transport (LCA-24G)
   Lithocholic acid-24glucuronide, CDCA-24G [cytosol] → Lithocholic acid-24glucuronide, CDCA-24G [endoplasmic reticulum] Closed in the default model.

3470. Glucuronidated bile acid excretion (LCA-3G)
   ATP [cytosol] + H2O [cytosol] + Lithocholic acid-3glucuronide, CDCA-3G [cytosol] → ADP [cytosol] + H+ [cytosol] + Pi [cytosol] + Lithocholic acid-3glucuronide, CDCA-3G [extracellular]
   Genes: ABCC2 or ABCB11 or ABCC3 or ABCG2
   Evidence: PMID 10529008, 25210150 Closed in the default model.

3471. Glucuronidated Compound Transport (LCA-3G)
   Lithocholic acid-3glucuronide, CDCA-3G [cytosol] → Lithocholic acid-3glucuronide, CDCA-3G [endoplasmic reticulum] Closed in the default model.

3472. Bile salt transport (hyodeoxycholic acid)
   hyodeoxycholate [cytosol] → hyodeoxycholate [endoplasmic reticulum]
   Evidence: PMID 15975683 Closed in the default model.

3473. 1A25HVITD2tm
   1-alpha,25-dihydroxyvitamin D2 [mitochondria] ⇌ 1-alpha,25-dihydroxyvitamin D2 [cytosol]

3474. 1A25HVITD2t
   1-alpha,25-dihydroxyvitamin D2 [cytosol] ⇌ 1-alpha,25-dihydroxyvitamin D2 [extracellular]

3475. Htmi
   H+ [inner mitochondria] → H+ [mitochondria]
   Genes: SLC25A14 or UCP1 or SLC25A27 or UCP3 or UCP2 Closed in the default model.

3476. MAR10023
   biomass [cytosol] → biomass [extracellular]

3477. acyl-CoA pool transport (Cytosol to Peroxisome)
   acyl-CoA pool [cytosol] ⇌ acyl-CoA pool [peroxisome]

3478. TAG-chylomicron pool transport (Cytosol to Extracellular)
   TAG-chylomicron pool [cytosol] → TAG-chylomicron pool [extracellular]

3479. TAG-chylomicron pool transport (Cytosol to Lysosome)
   TAG-chylomicron pool [cytosol] ⇌ TAG-chylomicron pool [lysosome]

3480. 1,2-diacylglycerol-LD-PC pool transport(Cytosol to Golgi apparatus)
   1,2-diacylglycerol-LD-PC pool [cytosol] ⇌ 1,2-diacylglycerol-LD-PC pool [Golgi apparatus]

3481. 1,2-diacylglycerol-LD-PC pool transport(Cytosol to Nucleus)
   1,2-diacylglycerol-LD-PC pool [cytosol] → 1,2-diacylglycerol-LD-PC pool [nucleus] Closed in the default model.

3482. 1,2-diacylglycerol-LD-PC pool transport(Cytosol to Extracellular)
   1,2-diacylglycerol-LD-PC pool [cytosol] → 1,2-diacylglycerol-LD-PC pool [extracellular]

3483. 1,2-diacylglycerol-LD-PI pool transport(Cytosol to Extracellular)
   1,2-diacylglycerol-LD-PI pool [cytosol] → 1,2-diacylglycerol-LD-PI pool [nucleus] Closed in the default model.

3484. CDP-diacylglycerol-CL pool transport(Cytosol to Mitochondria)
   CDP-diacylglycerol-CL pool [cytosol] ⇌ CDP-diacylglycerol-CL pool [mitochondria]

3485. fatty acid-chylomicron pool transport(Cytosol to Extracellular)
   fatty acid-chylomicron pool [cytosol] → fatty acid-chylomicron pool [extracellular] Closed in the default model.

3486. fatty acid-VLDL pool transport(Cytosol to Extracellular)
   fatty acid-VLDL pool [cytosol] → fatty acid-VLDL pool [extracellular] Closed in the default model.

3487. phosphatidate-LD-PI pool transport(Cytosol to Mitochondria)
   phosphatidate-LD-PI pool [cytosol] → phosphatidate-LD-PI pool [mitochondria] Closed in the default model.

3488. phosphatidate-LD-PI pool transport(Cytosol to Endoplasmic reticulum)
   phosphatidate-LD-PI pool [cytosol] → phosphatidate-LD-PI pool [endoplasmic reticulum] Closed in the default model.

3489. protein transport (Cytosol to Endoplasmic reticulum)
   [protein] [cytosol] ⇌ [protein] [endoplasmic reticulum]

3490. N-formyl-L-glutamate transport (Cytosol to Extracellular)
   N-formyl-L-glutamate [cytosol] → N-formyl-L-glutamate [extracellular] Closed in the default model.

3491. MAR10100
   ATP [cytosol] + H2O [cytosol] + taurodehydrocholic acid [cytosol] → ADP [cytosol] + H+ [cytosol] + Pi [cytosol] + taurodehydrocholic acid [extracellular]
   Genes: ABCB11 or ABCC3
   Evidence: PMID 17404808, 19498215 Closed in the default model.

3492. MAR10101
   ATP [cytosol] + H2O [cytosol] + taurohyocholic acid [cytosol] → ADP [cytosol] + H+ [cytosol] + Pi [cytosol] + taurohyocholic acid [extracellular]
   Genes: ABCB11 or ABCC3
   Evidence: PMID 17404808, 19498215 Closed in the default model.

3493. MAR10102
   ATP [cytosol] + H2O [cytosol] + glycohyocholic acid [cytosol] → ADP [cytosol] + H+ [cytosol] + Pi [cytosol] + glycohyocholic acid [extracellular]
   Genes: ABCB11 or ABCC3
   Evidence: PMID 17404808, 19498215 Closed in the default model.

3494. MAR10109
   ATP [cytosol] + H2O [cytosol] + glycodehydrocholic acid [cytosol] → ADP [cytosol] + H+ [cytosol] + Pi [cytosol] + glycodehydrocholic acid [extracellular]
   Genes: ABCB11 or ABCC3
   Evidence: PMID 17404808, 19498215 Closed in the default model.

3495. MAR10117
   ATP [cytosol] + H2O [cytosol] + tauro-omega-muricholic acid [cytosol] → ADP [cytosol] + H+ [cytosol] + Pi [cytosol] + tauro-omega-muricholic acid [extracellular]
   Genes: ABCB11 or ABCC3
   Evidence: PMID 17404808, 19498215 Closed in the default model.

3496. MAR10126
   ATP [cytosol] + H2O [cytosol] + glycohyodeoxycholic acid [cytosol] → ADP [cytosol] + H+ [cytosol] + Pi [cytosol] + glycohyodeoxycholic acid [extracellular]
   Genes: ABCB11 or ABCC3
   Evidence: PMID 17404808, 19498215 Closed in the default model.

3497. MAR00025
   activation-ppara [nucleus] → activation-ppara [cytosol]
   Genes: ME1 or TRIB3 or SULT2A1 or HMGCS1 or G0S2 or SLC27A1 or GLIPR1 or RGL1 or TNFRSF21 or TIAM2 or PLIN2 or NPAS2 or TXNRD1
   Evidence: PMID 12505311, 14999402, 19710929, 17604218, 16476485, 18288277, 16503871, 10529898, 11330046 Closed in the default model.

3498. MAR00030
   activation-ppara [cytosol] → activation-ppara [nucleus]
   Genes: PDK4 or ABCB4 or FAS or SREBF1 or SCD or PLTP or SULT2A1 or CBX1 or CPT1A or APOA5 or EHHADH or ACADM or APOA1 or SLC27A1 or HMGCS2 or FADS2 or CD36 or MTTP or PLIN2 or FADS1 or ACSL1 or UGT2B4 or CPT2 or APOA2 or ACOX1 or FABP1 or ABCA1 or PLIN1 or PEX11A or SLC27A4 or GPD1 or ANGPTL4 or FASN or LPL or CIDEA or PNPLA2 or DGAT1 or PDIA2 or CYP4A11 or ACACA
   Evidence: PMID 12505311, 14999402, 19710929, 17604218, 16476485, 18288277, 16503871, 10529898, 11330046 Closed in the default model.

3499. MAR01592
   7alpha,12alpha-dihydroxycholest-4-en-3-one [endoplasmic reticulum] + ATP [endoplasmic reticulum] + H2O [endoplasmic reticulum] → 7alpha,12alpha-dihydroxycholest-4-en-3-one [cytosol] + ADP [endoplasmic reticulum] + H+ [endoplasmic reticulum] + Pi [endoplasmic reticulum]
   Evidence: PMID 12543708 Closed in the default model.

3500. MAR01593
   7alpha,12alpha-dihydroxycholest-4-en-3-one [cytosol] ⇌ 7alpha,12alpha-dihydroxycholest-4-en-3-one [endoplasmic reticulum]
   Evidence: PMID 12543708

3501. Transport of 7Alpha, 12Alpha-Dihydroxycholest-4-En-3-One, Active Transport
   7alpha,12alpha-dihydroxycholest-4-en-3-one [cytosol] + ATP [cytosol] + H2O [cytosol] → ADP [cytosol] + H+ [cytosol] + Pi [cytosol] + 7alpha,12alpha-dihydroxycholest-4-en-3-one [extracellular]
   Genes: ABCB11 or ABCC3 or ABCC11
   Evidence: PMID 19498215 Closed in the default model.

3502. MAR09581
   guanidine [cytosol] → guanidine [extracellular]
   Genes: SLC22A3 or SLC22A1 Closed in the default model.

3503. MAR09582
   guanidine [extracellular] + H+ [extracellular] → guanidine [cytosol] + H+ [cytosol]
   Genes: SLC47A1 or SLC47A2 Closed in the default model.

3504. MAR09583
   metformin [cytosol] → metformin [extracellular]
   Genes: SLC22A2 or SLC22A1 Closed in the default model.

3505. MAR09584
   H+ [extracellular] + metformin [extracellular] → H+ [cytosol] + metformin [cytosol]
   Genes: SLC47A1 or SLC47A2 Closed in the default model.

3506. MAR00018
   cholesterol [cytosol] ⇌ cholesterol [extracellular]
   Genes: NPC1L1

3507. MAR00019
   cholesterol-ester pool [extracellular] → cholesterol-ester pool [lysosome]
   Genes: SCARB1 Closed in the default model.

3508. MAR03597
   cholesterol-ester pool [lysosome] → cholesterol-ester pool [endoplasmic reticulum]

3509. MAR00444
   glycerol [cytosol] → glycerol [extracellular]
   Genes: AQP7 or AQP3 or AQP7B
   Evidence: PMID 9124577 Closed in the default model.

3510. Water And Glycerol Transport by Aqp
   glycerol [extracellular] + H2O [extracellular] ⇌ glycerol [cytosol] + H2O [cytosol]
   Genes: AQP9 or AQP10 or AQP7 or AQP3

3511. MAR00446
   glycerol [cytosol] ⇌ glycerol [mitochondria]
   Evidence: PMID 9124577

3512. MAR00469
   ATP [cytosol] + H2O [cytosol] + PE-LD pool [cytosol] → ADP [cytosol] + H+ [cytosol] + PE-LD pool [extracellular] + Pi [cytosol]
   Evidence: PMID 12663868, 16622704, 17404808 Closed in the default model.

3513. Phosphatidylethanolamine Flippase, EC 3.6.3.1
   ATP [cytosol] + H2O [cytosol] + PE-LD pool [extracellular] → ADP [cytosol] + H+ [cytosol] + PE-LD pool [cytosol] + Pi [cytosol]
   Genes: ABCB4 or ATP8A1 or ATP10A
   Evidence: PMID 10198212, 10856717, 11353404 Closed in the default model.

3514. MAR08528
   PE-LD pool [cytosol] ⇌ PE-LD pool [mitochondria]

3515. MAR00464
   PE-LD pool [cytosol] → PE-LD pool [endoplasmic reticulum] Closed in the default model.

3516. Phosphatidylethanolamine Flippase, EC 3.6.3.1
   ATP [cytosol] + H2O [cytosol] + PE-LD pool [cytosol] → ADP [cytosol] + H+ [cytosol] + PE-LD pool [mitochondria] + Pi [cytosol]
   Genes: ATP8A1 or ATP10A
   Evidence: PMID 10198212, 10856717, 11353404

3517. Phosphatidylethanolamine Transport, EC 2.3.1.12
   PE-LD pool [extracellular] ⇌ PE-LD pool [cytosol]
   Evidence: PMID 11591435, 12814641, 15599942, 1679347, 7487879, 8188243

3518. MAR01910
   ATP [endoplasmic reticulum] + cholesterol [endoplasmic reticulum] + H2O [endoplasmic reticulum] → ADP [endoplasmic reticulum] + cholesterol [cytosol] + H+ [endoplasmic reticulum] + Pi [endoplasmic reticulum]
   Evidence: PMID 15209530 Closed in the default model.

3519. MAR01911
   ATP [cytosol] + cholesterol [cytosol] + H2O [cytosol] → ADP [cytosol] + cholesterol [extracellular] + H+ [cytosol] + Pi [cytosol]
   Genes: (ABCG5 and ABCG8) or ABCA1 or ABCG1
   Evidence: PMID 12663868, 16622704, 17404808 Closed in the default model.

3520. MAR01919, EC 2.8.2.2
   cholesterol + PAPS → cholesterol-sulfate + H+ + PAP  (cytosol)
   Genes: SULT2B1 or SULT1A3

3521. MAR07949
   cholesterol-sulfate [cytosol] → cholesterol-sulfate [endoplasmic reticulum] Closed in the default model.

3522. Transport of Cholesterol Sulfate, Extracellular Space, within Lipoproteins
   cholesterol-sulfate [cytosol] → cholesterol-sulfate [extracellular]
   Evidence: PMID 10998465

3523. MAR01915
   cholesterol [cytosol] → cholesterol [mitochondria] Closed in the default model.

3524. Cholesterol Intracellular Transport
   cholesterol [endoplasmic reticulum] ⇌ cholesterol [mitochondria]
   Evidence: PMID 12370263, 12770731

3525. MAR01917
   cholesterol [cytosol] ⇌ cholesterol [lysosome]
   Genes: HDLBP or NPC1

3526. MAR05046
   cholesterol [lysosome] → cholesterol [mitochondria]
   Genes: STARD3 Closed in the default model.

3527. MAR05045
   cholesterol [lysosome] ⇌ cholesterol [endoplasmic reticulum]

3528. ATP-Binding Cassette (ABC) Tcdb:3.A.1.204.5
   ATP [endoplasmic reticulum] + cholesterol [endoplasmic reticulum] + H2O [endoplasmic reticulum] → ADP [endoplasmic reticulum] + cholesterol [extracellular] + H+ [endoplasmic reticulum] + Pi [endoplasmic reticulum]
   Genes: ABCG5 and ABCG8
   Evidence: PMID 15209530 Closed in the default model.

3529. MAR01916
   cholesterol [cytosol] → cholesterol [Golgi apparatus]
   Genes: HDLBP or NPC1 Closed in the default model.

3530. MAR08661
   ATP [cytosol] + cholesterol [Golgi apparatus] + H2O [cytosol] → ADP [cytosol] + cholesterol [cytosol] + H+ [cytosol] + Pi [cytosol]
   Genes: ABCA1 Closed in the default model.

3531. MAR01530
   cholesterol [cytosol] → cholesterol [endoplasmic reticulum] Closed in the default model.

3532. MAR04321
   fructose [cytosol] → fructose [extracellular]
   Genes: SLC2A9 or SLC2A11 or SLC2A8 or SLC2A5 or SLC2A2 or SLC2A7
   Evidence: PMID 12750891 Closed in the default model.

3533. MAR08872
   fructose [extracellular] + Na+ [extracellular] → fructose [cytosol] + Na+ [cytosol]
   Genes: SLC5A9 Closed in the default model.

3534. MAR04844, EC 2.3.1.85
   adenosine [cytosol] + inosine [extracellular] ⇌ adenosine [extracellular] + inosine [cytosol]
   Genes: FASN
   Evidence: PMID 1550832, 8438778

3535. MAR04845
   adenosine [extracellular] + Na+ [extracellular] → adenosine [cytosol] + Na+ [cytosol]
   Genes: SLC28A2 or SLC28A1 or SLC28A3
   Evidence: PMID 12856181, 10772724 Closed in the default model.

3536. MAR05032
   adenosine [cytosol] → adenosine [extracellular]
   Genes: SLC29A1 or SLC29A4 or SLC29A2
   Evidence: PMID 12838422, 12006583, 14747464, 16595656, 17187757, 17279066, 7479738 Closed in the default model.

3537. MAR06355
   adenosine [extracellular] + 2 Na+ [extracellular] → adenosine [cytosol] + 2 Na+ [cytosol]
   Genes: SLC28A3
   Evidence: PMID 12856181 Closed in the default model.

3538. MAR05031
   adenosine [cytosol] → adenosine [mitochondria]
   Genes: SLC29A1
   Evidence: PMID 12838422, 12006583, 14747464, 16595656, 17187757, 17279066, 7479738 Closed in the default model.

3539. MAR07714
   adenosine [cytosol] → adenosine [lysosome]
   Genes: SLC29A3 Closed in the default model.

3540. Adenosine Transport Cnt3
   adenosine [extracellular] + H+ [extracellular] → adenosine [cytosol] + H+ [cytosol]
   Genes: SLC29A4 or SLC28A3 Closed in the default model.

3541. MAR05042
   inosine [cytosol] → inosine [extracellular]
   Genes: SLC29A1 or SLC29A2
   Evidence: PMID 12838422, 12006583, 14747464, 16595656, 17187757, 17279066, 7479738 Closed in the default model.

3542. MAR06353
   inosine [extracellular] + Na+ [extracellular] → inosine [cytosol] + Na+ [cytosol]
   Genes: SLC28A2 or SLC28A3
   Evidence: PMID 12856181, 10772724 Closed in the default model.

3543. MAR06357
   inosine [extracellular] + 2 Na+ [extracellular] → inosine [cytosol] + 2 Na+ [cytosol]
   Genes: SLC28A3
   Evidence: PMID 12856181 Closed in the default model.

3544. Inosine Transport in via Proton Symport, Reversible
   H+ [extracellular] + inosine [extracellular] → H+ [cytosol] + inosine [cytosol]
   Genes: SLC28A3 Closed in the default model.

3545. MAR04861
   inositol [cytosol] ⇌ inositol [extracellular]
   Genes: SLC2A13
   Evidence: PMID 10785372, 1313850, 1992775, 3085711, 7822436, 8240303

3546. MAR08911
   inositol [extracellular] + Na+ [extracellular] → inositol [cytosol] + Na+ [cytosol]
   Genes: SLC5A3 Closed in the default model.

3547. MAR04860
   inositol [cytosol] → inositol [endoplasmic reticulum]
   Evidence: PMID 10785372, 1313850, 1992775, 3085711, 7822436, 8240303 Closed in the default model.

3548. MAR08912
   inositol [extracellular] + 2 Na+ [extracellular] → inositol [cytosol] + 2 Na+ [cytosol]
   Genes: SLC5A11 or SLC5A3 Closed in the default model.

3549. MAR09611
   H+ [extracellular] + inositol [extracellular] → H+ [cytosol] + inositol [cytosol]
   Genes: SLC2A13 Closed in the default model.

3550. MAR04958
   ribose [cytosol] ⇌ ribose [extracellular]
   Evidence: PMID 15234337

3551. Ribose Transport in via Proton Symporter
   H+ [extracellular] + ribose [extracellular] → H+ [cytosol] + ribose [cytosol]
   Evidence: PMID 15234337 Closed in the default model.

3552. MAR04983
   Na+ [extracellular] + thymidine [extracellular] → Na+ [cytosol] + thymidine [cytosol]
   Genes: SLC28A1
   Evidence: PMID 12856181, 10772724 Closed in the default model.

3553. MAR05034
   thymidine [cytosol] → thymidine [extracellular]
   Genes: SLC29A1 or SLC29A2
   Evidence: PMID 12838422, 12006583, 14747464, 16595656, 17187757, 17279066, 7479738 Closed in the default model.

3554. MAR06356
   2 Na+ [extracellular] + thymidine [extracellular] → 2 Na+ [cytosol] + thymidine [cytosol]
   Genes: SLC28A3
   Evidence: PMID 12856181 Closed in the default model.

3555. MAR05033
   thymidine [cytosol] → thymidine [mitochondria]
   Genes: SLC29A1
   Evidence: PMID 12838422, 12006583, 14747464, 16595656, 17187757, 17279066, 7479738 Closed in the default model.

3556. MAR07726
   thymidine [cytosol] → thymidine [lysosome]
   Genes: SLC29A3 Closed in the default model.

3557. Thymidine Transport in via Proton Symport Reversible
   H+ [extracellular] + thymidine [extracellular] ⇌ H+ [cytosol] + thymidine [cytosol]
   Genes: SLC28A3

3558. MAR04989
   nicotinate [cytosol] → nicotinate [extracellular]
   Evidence: PMID 17928533 Closed in the default model.

3559. Transport of Nicotinate
   H+ [extracellular] + nicotinate [extracellular] → H+ [cytosol] + nicotinate [cytosol]
   Genes: SLC22A13
   Evidence: PMID 18411268, 15728713 Closed in the default model.

3560. Nicotinate Transport by Smct1
   Na+ [extracellular] + nicotinate [extracellular] ⇌ Na+ [cytosol] + nicotinate [cytosol]
   Genes: SLC5A8

3561. MAR04992
   creatine [cytosol] ⇌ creatine [extracellular]
   Genes: SLC6A8
   Evidence: PMID 11165387, 12110547, 12145274, 15918910, 3896131, 9386672

3562. MAR08429
   creatine [extracellular] + 2 Na+ [extracellular] → creatine [cytosol] + 2 Na+ [cytosol]
   Genes: SLC6A8 Closed in the default model.

3563. MAR08428
   creatine [cytosol] → creatine [mitochondria] Closed in the default model.

3564. MAR05003
   cytidine [cytosol] → cytidine [extracellular]
   Genes: SLC29A1 or SLC29A2
   Evidence: PMID 12838422, 12006583, 14747464, 16595656, 17187757, 17279066, 7479738 Closed in the default model.

3565. MAR05038
   cytidine [extracellular] + Na+ [extracellular] → cytidine [cytosol] + Na+ [cytosol]
   Genes: SLC28A1
   Evidence: PMID 12856181, 10772724

3566. MAR07723
   cytidine [cytosol] → cytidine [mitochondria]
   Genes: SLC29A1 Closed in the default model.

3567. MAR08447
   cytidine [cytosol] → cytidine [nucleus] Closed in the default model.

3568. MAR07722
   cytidine [cytosol] → cytidine [lysosome]
   Genes: SLC29A3 Closed in the default model.

3569. MAR06361
   cytidine [extracellular] + 2 Na+ [extracellular] → cytidine [cytosol] + 2 Na+ [cytosol]
   Genes: SLC28A3
   Evidence: PMID 12856181 Closed in the default model.

3570. Cytidine Transport in via Proton Symport, Reversible
   cytidine [extracellular] + H+ [extracellular] → cytidine [cytosol] + H+ [cytosol]
   Genes: SLC28A3 Closed in the default model.

3571. MAR05008
   deoxyuridine [cytosol] ⇌ deoxyuridine [extracellular]
   Genes: SLC29A1 or SLC29A2
   Evidence: PMID 12838422, 12006583, 14747464, 16595656, 17187757, 17279066, 7479738

3572. MAR06352
   deoxyuridine [extracellular] + Na+ [extracellular] → deoxyuridine [cytosol] + Na+ [cytosol]
   Genes: SLC28A2 or SLC28A1 or SLC28A3
   Evidence: PMID 12856181, 10772724 Closed in the default model.

3573. MAR08868
   deoxyuridine [cytosol] → deoxyuridine [nucleus] Closed in the default model.

3574. MAR06362
   deoxyuridine [extracellular] + 2 Na+ [extracellular] → deoxyuridine [cytosol] + 2 Na+ [cytosol]
   Genes: SLC28A3
   Evidence: PMID 12856181 Closed in the default model.

3575. MAR05013
   spermine [cytosol] ⇌ spermine [extracellular]
   Genes: SLC22A1
   Evidence: PMID 1526979

3576. Spermine Transport via Proton Antiport
   H+ [cytosol] + spermine [extracellular] → H+ [extracellular] + spermine [cytosol]
   Evidence: PMID 21749716 Closed in the default model.

3577. MAR05021
   ascorbate [extracellular] + Na+ [extracellular] → ascorbate [cytosol] + Na+ [cytosol]
   Genes: SLC23A2 or SLC23A1
   Evidence: PMID 14977409 Closed in the default model.

3578. MAR08618
   ascorbate [cytosol] ⇌ ascorbate [extracellular]

3579. MAR06275
   ascorbate [extracellular] + 2 Na+ [extracellular] → ascorbate [cytosol] + 2 Na+ [cytosol]
   Genes: SLC23A2 or SLC23A1
   Evidence: PMID 12845532 Closed in the default model.

3580. Transport of L-Ascorbate by Svct1 Or Svct2 Transporter
   ascorbate [extracellular] + ATP [cytosol] + H2O [cytosol] + 2 Na+ [extracellular] → ADP [cytosol] + ascorbate [cytosol] + H+ [cytosol] + 2 Na+ [cytosol] + Pi [cytosol]
   Genes: SLC23A2 or SLC23A1
   Evidence: PMID 18094143, 11396616, 17222174 Closed in the default model.

3581. MAR05035
   uridine [cytosol] → uridine [extracellular]
   Genes: SLC29A1 or SLC29A2
   Evidence: PMID 12838422, 12006583, 14747464, 16595656, 17187757, 17279066, 7479738 Closed in the default model.

3582. MAR06351
   Na+ [extracellular] + uridine [extracellular] → Na+ [cytosol] + uridine [cytosol]
   Genes: SLC28A2 or SLC28A1
   Evidence: PMID 12856181, 10772724 Closed in the default model.

3583. MAR07719
   uridine [cytosol] → uridine [mitochondria]
   Genes: SLC29A1 Closed in the default model.